Phenylpropanoid biosynthesis in Mycobacterium kubicae
Subsystem of 120959.22 (emmamglass/ProbioticsAndWomensHealth), a genome-scale metabolic model of Mycobacterium kubicae. It holds 4 reactions and 9 genes.
The model file names no subsystems; reactions are grouped by the subsystem or pathway that their identifiers have in BiGG, VMH, KEGG or MetaCyc, so a group may be only a fragment of its pathway.
The model names genes by KEGG entries, such as tco:Theco_1395. These are probably homologs, not this organism's own genes.

reaction | equation | compartment | EC | gene rule | PMID
rxn33703_c: S-Adenosyl-L-Methionine:Caffeoyl-Coa 3-O-Methyltransferase | 5-Hydroxyferuloyl-CoA + S-Adenosyl-L-methionine <=> Sinapoyl-CoA + S-Adenosyl-homocysteine + H+ | cytosol | 2.1.1.104 | tco:Theco_1395 or rca:Rcas_1933 or opr:Ocepr_0065 or kit:CFP65_2063 | -
rxn02118_c: phenylacrylic acid decarboxylase | 4-Coumarate + H+ => 4-Vinylphenol + CO2 | cytosol | 4.1.1.- | mid:MIP_05996 | -
rxn02415_c: rxn02415 | Caffeate + H+ => 3,4-Dihydroxystyrene + CO2 | cytosol | 4.1.1.- | mid:MIP_05996 | -
rxn33569_c: Beta-D-Glucosyl-2-Coumarinate Glucohydrolase | beta-D-Glucosyl-2-coumarinate + H2O <=> 2-Coumarinate + beta-D-Glucose | cytosol | 3.2.1.21 | mfol:DXT68_14260 or psei:GCE65_08370 or lxy:O159_27230 or mshg:MSG_00375 | -

Genes: tco:Theco_1395, rca:Rcas_1933, opr:Ocepr_0065, kit:CFP65_2063, mid:MIP_05996, mfol:DXT68_14260, psei:GCE65_08370, lxy:O159_27230, mshg:MSG_00375